AGORA2 Treponema denticola ATCC 33521: Thiamine metabolism
Organism: Treponema denticola ATCC 33521
3 reactions and 3 genes.

1. thiazole phosphate synthesis
   ATP + L-cysteine + 1-deoxy-D-xylulose 5-phosphate + L-tyrosine => 4-Hydroxy-benzyl alcohol + 4-Methyl-5-(2-phosphoethyl)-thiazole + L-alanine + AMP + CO2 + H2O + H+ + Diphosphate  (cytosol)
   Genes: unknown genes and (HMPREF9735_RS01515 or HMPREF9735_RS03530 or HMPREF9735_RS11420) and unknown genes

2. thiamin diphosphatase, EC 3.1.3.2
   2 H2O + Thiamine diphosphate => H+ + 2 phosphate + Thiamin  (cytosol)

3. Thiamin Pyrophosphokinase (Ec 2.7.6.2)
   ATP + Thiamin => AMP + H+ + Thiamine diphosphate  (cytosol)